Synthesis and degradation of ketone bodies in Brevibacillus massiliensis
Subsystem of 1118054.3 (emmamglass/ProbioticsAndWomensHealth), a genome-scale metabolic model of Brevibacillus massiliensis. It holds 3 reactions and 10 genes.
The model file names no subsystems; reactions are grouped by the subsystem or pathway that their identifiers have in BiGG, VMH, KEGG or MetaCyc, so a group may be only a fragment of its pathway.
Gene identifiers with a prefix, such as sagu:CDO87_23420, appear to be sequence matches in KEGG and can belong to other species.

- HMG-CoA -> Acetyl-CoA + Acetoacetate in the cytosol. Hydroxymethylglutaryl Coenzyme A Lyase (EC 4.1.3.4), encoded by sagu:CDO87_23420 or gte:GTCCBUS3UF5_8310 or bagr:BA6348_11830.
- Acetoacetate + Succinyl-CoA <-> Succinate + Acetoacetyl-CoA in the cytosol. Succinyl-Coa:Acetoacetate Coa-Transferase (EC 2.8.3.5), encoded by bon:A361_14580 or bagr:BA6348_06700 or bon:A361_14585 or bagr:BA6348_06695 or bfv:C628_06315.
- (R)-3-Hydroxybutanoate + NAD <-> NADH + H+ + Acetoacetate in the cytosol. 3-Hydroxybutanoate:Nad+ Oxidoreductase, Glyoxysome (EC 1.1.1.30), encoded by bya:BANAU_1945 or hyf:DTO96_102459.